A KEGG organism pathway
Organism: Hydrogenobaculum sp. HO (Prokaryotes > Bacteria > Aquificota > Hydrogenobaculum)
Derived from the reference map by orthology, which does not show that the pathway is active here.

Genes:
- HydHO_0178: flagellar hook-basal body complex subunit FliE [K02408]
- HydHO_0179: flagellar M-ring protein FliF [K02409]
- HydHO_0637: flagellar motor switch protein FliG [K02410]
- HydHO_0639: ATPase, FliI/YscN family [K02412; EC 7.4.2.8]
- HydHO_0643: flagellar basal body-associated protein FliL [K02415]
- HydHO_0180: flagellar motor switch protein FliM [K02416]
- HydHO_0181: flagellar motor switch protein FliN [K02417]
- HydHO_0645: flagellar biosynthetic protein FliP [K02419]
- HydHO_0646: flagellar biosynthetic protein FliQ [K02420]
- HydHO_0647: type III secretion system inner membrane R protein [K02421]
- HydHO_1457: flagellar biosynthesis protein FlhA [K02400]
- HydHO_0648: flagellar biosynthetic protein FlhB [K02401]
- HydHO_0158: flagella basal body P-ring formation protein FlgA [K02386]
- HydHO_0174: flagellar basal body rod protein FlgB [K02387]
- HydHO_0177: flagellar basal-body rod protein FlgC [K02388]
- HydHO_0641: flagellar hook capping protein [K02389]
- FlgF (HydHO_0642): flagellar hook-basal body protein, FlgF or FlgG [K02390]
- FlgF (HydHO_1514): flagellar hook-basal body protein, FlgF or FlgG [K02391]
- HydHO_0159: flagellar basal-body rod protein FlgG [K02392]
- HydHO_1359: flagellar L-ring protein [K02393]
- HydHO_0583: flagellar P-ring protein [K02394]
- HydHO_0582: Flagellar protein FlgJ [K02395]
- HydHO_0821: flagellar hook-associated protein [K02396]
- HydHO_0820: flagellin/flagellar hook associated protein [K02397]
- HydHO_1261: flagellin domain protein [K02406]
- HydHO_0866: flagellar hook-associated 2 domain-containing protein [K02407]
- HydHO_0865: flagellar protein FliS [K02422]
- HydHO_0622: MotA/TolQ/ExbB proton channel [K02556]
- HydHO_0623: OmpA/MotB domain protein [K02557]
- HydHO_0618: anti-sigma-28 factor, FlgM family [K02398]
- HydHO_0923: RNA polymerase, sigma 70 subunit, RpoD subfamily [K03086]
- HydHO_1498: RNA polymerase, sigma 70 subunit, RpoD [K03086]
- HydHO_1205: RNA polymerase, sigma 54 subunit, RpoN/SigL [K03092]
- HydHO_0978: RNA polymerase, sigma 28 subunit, SigD/FliA/WhiG [K02405]

This pathway is Flagellar assembly - Hydrogenobaculum sp. HO.
KEGG pathway hho02040
Class: Cellular Processes > Cell motility
